A KEGG organism pathway
Organism: Massilia sp. NR 4-1 (Prokaryotes > Bacteria > Betaproteobacteria > Massilia)
Derived from the reference map by orthology, which does not show that the pathway is active here.

## Reactions
  4-Maleylacetoacetate <=> 4-Fumarylacetoacetate (R03181, EC 5.2.1.2). Catalysed by maleylacetoacetate isomerase: ACZ75_00250.
  4-Fumarylacetoacetate => Fumarate + Acetoacetate. Acetoacetate + Fumarate <=> 4-Fumarylacetoacetate + H2O (R01364, EC 3.7.1.2). Catalysed by fumarylacetoacetate (FAA) hydrolase: ACZ75_00245, ACZ75_25055.
  Lactoyl-CoA => (S)-Lactate. Lactoyl-CoA + Acetate <=> (S)-Lactate + Acetyl-CoA (R05508, EC 2.8.3.1). Catalysed by propionate CoA-transferase: ACZ75_25000.
  Acrylamide => Acrylic acid. Acrylic acid + Ammonia <=> Acrylamide + H2O (R05551, EC 3.5.1.4). Catalysed by amidase: ACZ75_01515.
  2-Phenylacetamide => Phenylacetic acid. 2-Phenylacetamide + H2O <=> Phenylacetic acid + Ammonia (R02540, EC 3.5.1.4). Catalysed by amidase: ACZ75_01515.

This pathway is Styrene degradation - Massilia sp. NR 4-1.
KEGG pathway mnr00643
Class: Metabolism > Xenobiotics biodegradation and metabolism
